One subsystem of EMBL GEMs Paraclostridium bifermentans ATCC 638, a genome-scale metabolic model of Paraclostridium bifermentans ATCC 638: 3 reactions and 3 genes.
The model file names no subsystems; reactions are grouped by the subsystem or pathway that their identifiers have in BiGG, VMH, KEGG or MetaCyc, so a group may be only a fragment of its pathway.

reaction | equation | compartment | EC | gene rule | PMID
Beta-glucosidase | H2O + Cellobiose -> 2 D-Glucose | cytosol | 3.2.1.74 | KXZ80_RS09715 | -
Beta-glucoside kinase | ATP + H2O + Cellobiose -> ADP + D-Glucose 6-phosphate + D-Glucose + H+ | cytosol | - | WP_082435260.1 | -
Alpha glucosidase | H2O + Maltose -> 2 D-Glucose | cytosol | 3.2.1.20 | WP_021432494.1 | -

Subsystem: Starch and sucrose metabolism